One subsystem of Treg_SpecificModel_matlab (HelikarLab/COMO), a genome-scale metabolic model of Homo sapiens: 6 reactions and 2 genes.

- ATP + CoA + Itaconic Acid -> ADP + Itaconyl Coenzyme A + Orthophosphate in the mitochondrion. Itaconate  CoA ligase  ADP forming   mitochondrial (EC 6.2.1.5), encoded by (SUCLG1) and (SUCLA2).
- H2O + Itaconyl Coenzyme A <-> (3S)-Citramalyl Coenzyme A in the mitochondrion. L-Citramalyl-CoA hydro-lyase, mitochondrial (EC 4.2.1.56), no gene assigned.
- (3S)-Citramalyl Coenzyme A -> Acetyl Coenzyme A + Pyruvate in the mitochondrion. L-Citramalyl-CoA pyruvate-lyase (EC 4.1.3.25), no gene assigned. also EC 4.1.3.22 NCD
- (3S)-Citramalyl Coenzyme A <-> H2O + Mesaconyl Coenzyme A in the mitochondrion. Methylglutaconase, mitochondrial, no gene assigned.
- H2O + Mesaconyl Coenzyme A -> Acetyl Coenzyme A + Pyruvate in the mitochondrion. Mesaconyl-CoA pyruvate-lyase (EC 4.1.3.25), no gene assigned. also EC 4.1.3.22 NCD
- ATP + CoA + Mesaconate -> ADP + Mesaconyl Coenzyme A + Orthophosphate in the mitochondrion. Mesaconate--CoA ligase (ADP-forming), mitochondrial (EC 6.2.1.5), encoded by (SUCLG1) and (SUCLA2).

Subsystem: C5-branched dibasic acid metabolism